Lactobacillus graminis DSM 20719 (Tjmoutinho/Lactobacillus): Exchange and demand reactions
Organism: Latilactobacillus graminis DSM 20719
91 reactions.

Boundary reactions, extracellular, both ways: L-methionine R-oxide; Pb; L-alanylglycine; ala-L-Thr-L; ala-L-glu-L; Salicin; Cd2+; GLUM; D-Fructose; H2O; Cu2+; D-Mannitol; Cys-Gly; H+; GLCN; Maltose; Glycerol; Gly-Met; Phosphate; L-Methionine; Choline sulfate; Zn2+; Choline; ala-L-asp-L; Sucrose; Dulcose; Gly-Phe; Xylose; D-Methionine; N-Acetyl-D-glucosamine; Butyro-betaine; Gly-Cys; Ursin; XAN; Gly-Gln; Allantoin; Sorbitol; Cytosine; D-Galactonate; Mg; D-Mannose; Thiamin; Thyminose; L-Lysine; BET; Gly-Tyr; fe3; Na+; Mn2+; Co2+; ARSENOBETAINE; L-Methionine S-oxide; Hg2+; Ala-Leu; gly-asp-L; D-Glucose; TRHL; D-Ribose; HYXN; crotonobetaine; gly-pro-L; Gly-Leu; O2; gly-glu-L; Ala-Gln; Uracil; met-L-ala-L; gly-asn-L; K+; Ala-His; CELB; CO2; Oxidized glutathione; Putrescine; Heme; Cl-; L-Valine; Ca2+; CoA; L-Tryptophan; Folate; Sulfate; NADP; meso-2,6-Diaminopimelate; Menaquinone 7; Spermidine; L-Arginine; ocdca; L-Isoleucine; Riboflavin.
Boundary reactions, cytosol, both ways: Biomass.